1496.5996.PATRIC.KEGGprot.bhi (csbl/cdifficile_diet_interactions): Lysine biosynthesis
Organism: an organism or community that the file does not name
13 reactions and 37 genes.
The model file names no subsystems; reactions are grouped by the subsystem or pathway that their identifiers have in BiGG, VMH, KEGG or MetaCyc, so a group may be only a fragment of its pathway.
Gene identifiers with a prefix, such as mpz:Marpi_0578, appear to be sequence matches in KEGG and can belong to other species.

1. N6-Acetyl-LL-2,6-diaminoheptanedioate amidohydrolase (rxn01972_c), EC 3.5.1.47
   N-acetyl-LL-2,6-diaminopimelate + H2O <=> LL-2,6-Diaminopimelate + Acetate  (cytosol)
   Genes: mpz:Marpi_0578 or cdf:CD630_32210

2. N-Succinyl-LL-2,6-diaminoheptanedioate amidohydrolase (rxn01973_c), EC 3.5.1.18
   N-Succinyl-L-2,6-diaminopimelate + H2O <=> Succinate + LL-2,6-Diaminopimelate  (cytosol)
   Genes: pub:SAR11_0462 or puf:UFO1_1051 or bsj:UP17_02535 or cdc:CD196_1852 or pdc:CDIF630_00257 or plx:CW734_04390 or cdf:CD630_02910 or lacy:A4V08_35160 or tli:Tlie_0019 or jeh:EJN90_09380

3. DAPE (rxn27789_c), EC 5.1.1.7
   LL-2,6-Diaminopimelate <=> meso-2,6-Diaminopimelate  (cytosol)
   Genes: cdf:CD630_25900

4. Udp-N-Acetylmuramoyl-L-Alanyl-D-Glutamate:(L)-Meso-2,6-Diaminoheptanedioate Gamma-Ligase (Adp-Forming) (rxn02011_c), EC 6.3.2.13
   meso-2,6-Diaminopimelate + UDP-N-acetylmuramoyl-L-alanyl-D-glutamate + ATP => UDP-N-acetylmuramoyl-L-alanyl-D-gamma-glutamyl-meso-2-6-diaminopimelate + ADP + Phosphate + H+  (cytosol)
   Genes: cdf:CD630_26640

5. UDP-N-acetylmuramoyl-L-alanyl-D-glutamyl-meso-2,6-diaminopimeloyl-D-alanyl-D-alanine synthetase (rxn13914_c), EC 6.3.2.10, 6.3.2.15
   ATP + Ala-Ala + UDP-N-acetylmuramoyl-L-alanyl-D-gamma-glutamyl-meso-2-6-diaminopimelate <=> UDP-N-acetylmuramoyl-L-alanyl-D-glutamyl-6-carboxy-L-lysyl-D-alanyl- D-alanine + ADP + Phosphate + H+  (cytosol)
   Genes: thu:AC731_011185 or cdf:CD630_26550 or dsf:UWK_01734 or halk:CUU95_12670

6. DAP-decarboxylase (rxn27788_c), EC 4.1.1.20
   H+ + meso-2,6-Diaminopimelate => CO2 + L-Lysine  (cytosol)
   Genes: cdf:CD630_18080 or cdc:CD196_1917 or caer:CSV91_01285

7. N6-(L-1,3-Dicarboxypropyl)-L-Lysine:Nad+ Oxidoreductase (L-Lysine-Forming) (rxn00510_c), EC 1.5.1.7
   Saccharopine + H2O + NAD <=> NADH + 2-Oxoglutarate + L-Lysine + H+  (cytosol)
   Genes: mana:MAMMFC1_02826

8. 2-Aminoadipic Aminotransferase (rxn17384_c), EC 2.6.1.39
   2-Oxoglutarate + L-2-Aminoadipate <=> L-Glutamate + 2-Oxoadipate  (cytosol)
   Genes: aoe:Clos_1183 or dai:Desaci_2415 or dgi:Desgi_0526 or cdrk:B9W14_12950 or roc:HF520_02675 or pdc:CDIF630_02666 or mas:Mahau_2250 or cck:Ccar_08480 or cdf:CD630_36640

9. N-Succinyl-L-2,6-Diaminoheptanedioate:2-Oxoglutarate Amino-Transferase (rxn03087_c), EC 2.6.1.17
   2-Oxoglutarate + N-Succinyl-L-2,6-diaminopimelate <=> L-Glutamate + N-Succinyl-L-2-amino-6-oxopimelate  (cytosol)
   Genes: cdc:CD196_1901

10. Succinyl-Coa:2,3,4,5-Tetrahydropyridine-2,6-Dicarboxylate N-Succinyltransferase (rxn03031_c), EC 2.3.1.117
   H2O + Succinyl-CoA + tetrahydrodipicolinate <=> N-Succinyl-L-2-amino-6-oxopimelate + CoA  (cytosol)
   Genes: cdf:CD630_32270 or sni:INV104_18080

11. Homocitrate Synthase (rxn30391_c), EC 2.3.3.14, 4.1.3.21
   H2O + Acetyl-CoA + 2-Oxoglutarate => Homocitrate + CoA + H+  (cytosol)
   Genes: cdf:CD630_08320

12. (S)-2,3,4,5-tetrahydropyridine-2,6-dicarboxylate:NAD(P)+ oxidoreductase (rxn27816_c), EC 1.3.1.26
   tetrahydrodipicolinate + NAD <=> Dihydrodipicolinate + NADH + H+  (cytosol)
   Genes: cdf:CD630_32290 or cdf:CD630_32260

13. (S)-2,3,4,5-tetrahydropyridine-2,6-dicarboxylate:NAD(P)+ oxidoreductase (rxn27815_c), EC 1.3.1.26
   NADP + tetrahydrodipicolinate <=> NADPH + H+ + Dihydrodipicolinate  (cytosol)
   Genes: cdf:CD630_32290 or cdf:CD630_32260

Genes: aoe:Clos_1183, dai:Desaci_2415, dgi:Desgi_0526, cdrk:B9W14_12950, roc:HF520_02675, pdc:CDIF630_02666, mas:Mahau_2250, cck:Ccar_08480, cdf:CD630_36640, mpz:Marpi_0578, cdf:CD630_32210, cdf:CD630_08320, cdf:CD630_32290, cdf:CD630_32260, cdf:CD630_26640, pub:SAR11_0462, puf:UFO1_1051, bsj:UP17_02535, cdc:CD196_1852, pdc:CDIF630_00257, plx:CW734_04390, cdf:CD630_02910, lacy:A4V08_35160, tli:Tlie_0019, jeh:EJN90_09380, thu:AC731_011185, cdf:CD630_26550, dsf:UWK_01734, halk:CUU95_12670, cdf:CD630_25900, cdf:CD630_32270, sni:INV104_18080, cdf:CD630_18080, cdc:CD196_1917, caer:CSV91_01285, mana:MAMMFC1_02826, cdc:CD196_1901